AGORA 1.03 Clostridium bolteae ATCC BAA-613: Phenylalanine metabolism
Organism: Clostridium bolteae ATCC BAA-613
11 reactions and 11 genes.

1. 3-deoxy-D-arabino-heptulosonate 7-phosphate synthetase (DDPA), EC 2.5.1.54
   D-Erythrose 4-phosphate + Water + Phosphoenolpyruvate -> 2-Dehydro-3-deoxy-D-arabino-heptonate 7-phosphate + hydrogenphosphate  (cytosol)
   Genes: 411902.9.peg.1791 and 411902.9.peg.2877

2. 3-dehydroquinate synthase (DHQS), EC 4.2.3.4
   2-Dehydro-3-deoxy-D-arabino-heptonate 7-phosphate -> 3-Dehydroquinate + hydrogenphosphate  (cytosol)
   Genes: 411902.9.peg.3248

3. 3-dehydroquinate dehydratase, irreversible (DHQTi), EC 4.2.1.10
   3-Dehydroquinate -> 3-Dehydroshikimate + Water  (cytosol)
   Genes: 411902.9.peg.690

4. shikimate dehydrogenase (SHK3Dr), EC 1.1.1.25, 1.1.1.282
   3-Dehydroshikimate + proton + Nicotinamide adenine dinucleotide phosphate - reduced <-> Nicotinamide adenine dinucleotide phosphate + Shikimate  (cytosol)
   Genes: 411902.9.peg.687

5. shikimate kinase (SHKK), EC 2.7.1.71
   ATP + Shikimate -> ADP + proton + Shikimate 5-phosphate  (cytosol)
   Genes: 411902.9.peg.2154 or 411902.9.peg.687

6. 3-phosphoshikimate 1-carboxyvinyltransferase (PSCVT), EC 2.5.1.19
   Phosphoenolpyruvate + Shikimate 5-phosphate <-> 5-O-(1-Carboxyvinyl)-3-phosphoshikimate + hydrogenphosphate  (cytosol)
   Genes: 411902.9.peg.1793

7. chorismate synthase (CHORS), EC 4.2.3.5
   5-O-(1-Carboxyvinyl)-3-phosphoshikimate -> chorismate + hydrogenphosphate  (cytosol)
   Genes: 411902.9.peg.1434

8. chorismate mutase (CHORM), EC 5.4.99.5
   chorismate -> Prephenate  (cytosol)
   Genes: 411902.9.peg.108

9. L-arogenate:2-oxoglutarate aminotransferase (LARGNAT)
   L-Arogenate + Oxaloacetate <-> L-aspartate(1-) + Prephenate  (cytosol)
   Genes: 411902.9.peg.653

10. prephenate dehydratase (PPNDH), EC 4.2.1.51, 4.2.1.91
   proton + Prephenate -> carbon dioxide + Water + keto-phenylpyruvate  (cytosol)
   Genes: 411902.9.peg.108

11. Phenylalanine Transaminase (PHETA1), EC 2.6.1.1, 2.6.1.5, 2.6.1.57
   2-Oxoglutarate + L-phenylalanine <-> L-glutamate(1-) + keto-phenylpyruvate  (cytosol)
   Genes: 411902.9.peg.652

Genes: 411902.9.peg.108, 411902.9.peg.1434, 411902.9.peg.1791, 411902.9.peg.2877, 411902.9.peg.3248, 411902.9.peg.690, 411902.9.peg.653, 411902.9.peg.652, 411902.9.peg.1793, 411902.9.peg.687, 411902.9.peg.2154